One subsystem of Path2Models BMID000000141548, a genome-scale metabolic model of Mycobacterium smegmatis (strain ATCC 700084 / mc(2)155): 8 reactions and 17 genes.
The model assigns no subsystems; reactions are grouped by the KEGG pathway of their KEGG reaction, so a group may be only a fragment of its pathway. Arrows are two-way because the pipeline did not curate directions.

reaction | equation | compartment | EC | gene rule | PMID
L-ribulose-5-phosphate 4-epimerase | D-xylulose 5-phosphate(2-) ⇌ L-ribulose 5-phosphate(2-) | intracellular | 5.1.3.4 | MSMEG_1714 | -
D-Glucarate hydro-lyase | H2O + 5-dehydro-4-deoxy-D-glucarate(2-) ⇌ D-glucarate | intracellular | 4.2.1.40 | MSMEG_6117 or MSMEG_6132 | -
D-glucarate hydro-lyase | H2O + 2-dehydro-3-deoxy-D-glucarate(2-) ⇌ D-glucarate | intracellular | 4.2.1.40 | MSMEG_6117 or MSMEG_6132 | -
D-Glucuronolactone:NAD+ oxidoreductase | 3 H(+) + NADH(2-) + D-glucarate ⇌ D-glucurono-6,3-lactone + 2 H2O + NAD(+) | intracellular | 1.2.1.3 | MSMEG_0455 or MSMEG_0900 or MSMEG_1158 or MSMEG_1461 or MSMEG_1543 or MSMEG_1762 or MSMEG_2597 or MSMEG_5859 or MSMEG_6297 or MSMEG_6687 | -
UDP-glucose:NAD+ 6-oxidoreductase | H2O + UDP-D-glucose(2-) + 2 NAD(+) ⇌ 3 H(+) + 2 NADH(2-) + UDP-alpha-D-glucuronate(3-) | intracellular | 1.1.1.22 | MSMEG_0680 or MSMEG_5982 | -
5-Dehydro-4-deoxy-D-glucarate hydro-lyase (decarboxylating) | H(+) + 5-dehydro-4-deoxy-D-glucarate(2-) ⇌ CO(2) + H2O + 2,5-dioxopentanoate | intracellular | 4.2.1.41 | MSMEG_6133 | -
2,5-dioxopentanoate:NADP+ 5-oxidoreductase | H2O + NADP(+) + 2,5-dioxopentanoate ⇌ 2 H(+) + 2-oxoglutarate + NADPH | intracellular | 1.2.1.-, 1.2.1.26, 1.2.1.3 | MSMEG_0455 or MSMEG_0900 or MSMEG_1158 or MSMEG_1461 or MSMEG_1543 or MSMEG_1762 or MSMEG_2597 or MSMEG_5859 or MSMEG_6297 or MSMEG_6687 | -
L-Gulono-1,4-lactone lactonohydrolase | H2O + L-gulono-1,4-lactone ⇌ H(+) + L-gulonate | intracellular | 3.1.1.17, 3.1.1.25 | MSMEG_1274 | -

Subsystem: Ascorbate and aldarate metabolism